A KEGG organism pathway
Organism: Natrinema pellirubrum (Prokaryotes > Archaea > Methanobacteriota > Natrinema)
Projected from a reference pathway through KEGG orthologs, so not all of it need apply to this organism.

## Reactions
- Catechol => 2-Hydroxymuconate semialdehyde. Catechol + Oxygen <=> 2-Hydroxymuconate semialdehyde (R00816, EC 1.13.11.2). Catalysed by catechol 2,3-dioxygenase: Natpe_3159.
- 4-Methylcatechol => 2-Hydroxy-5-methyl-cis,cis-muconic semialdehyde. 4-Methylcatechol + Oxygen <=> 2-Hydroxy-5-methyl-cis,cis-muconic semialdehyde (R05295, EC 1.13.11.2). Catalysed by catechol 2,3-dioxygenase: Natpe_3159.
- 2-Carboxy-2,5-dihydro-5-oxofuran-2-acetate => 2-Oxo-2,3-dihydrofuran-5-acetate. 2-Carboxy-2,5-dihydro-5-oxofuran-2-acetate <=> 2-Oxo-2,3-dihydrofuran-5-acetate + CO2 (R03470, EC 4.1.1.44). Catalysed by 4-carboxymuconolactone decarboxylase: Natpe_2029.
- 2,3-Dihydroxytoluene => 2-Hydroxy-6-keto-2,4-heptadienoate. 2,3-Dihydroxytoluene + Oxygen <=> 2-Hydroxy-6-keto-2,4-heptadienoate (R04089, EC 1.13.11.2). Catalysed by catechol 2,3-dioxygenase: Natpe_3159.
- 3-Vinylcatechol => 2-Hydroxy-6-oxoocta-2,4,7-trienoate. 3-Vinylcatechol + Oxygen <=> 2-Hydroxy-6-oxoocta-2,4,7-trienoate (R05404, EC 1.13.11.2). Catalysed by catechol 2,3-dioxygenase: Natpe_3159.
- 1-Hydroxymethylnaphthalene => 1-Naphthaldehyde. 1-Hydroxymethylnaphthalene + NAD+ <=> 1-Naphthaldehyde + NADH + H+ (R06917, EC 1.1.1.1). Catalysed by alcohol dehydrogenase: Natpe_1608, Natpe_3779.
- (2-Naphthyl)methanol => 2-Naphthaldehyde. (2-Naphthyl)methanol + NAD+ <=> 2-Naphthaldehyde + NADH + H+ (R06927, EC 1.1.1.1). Catalysed by alcohol dehydrogenase: Natpe_1608, Natpe_3779.

This pathway is Degradation of aromatic compounds - Natrinema pellirubrum.
KEGG pathway npe01220
Class: Pathway map

Microorganisms are known to be capable of degrading diverse chemical substances including man-made chemicals in the environment that are mostly aromatic compounds. This diagram illustrates combination patterns of reaction modules for biodegradation of aromatic compounds, consisting of three main types of ring dihydroxylation modules, followed by meta- or ortho-cleavage modules, together with an optional preprocessing module for converting methyl group to carboxyl group on the aromatic ring.
